Propanoate metabolism in Fusobacterium gonidiaformans ATCC 25563
Subsystem of 469615.12 (emmamglass/ProbioticsAndWomensHealth), a genome-scale metabolic model of Fusobacterium gonidiaformans ATCC 25563. It holds 7 reactions and 9 genes.
The model file names no subsystems; reactions are grouped by the subsystem or pathway that their identifiers have in BiGG, VMH, KEGG or MetaCyc, so a group may be only a fragment of its pathway.
Identifiers like fgo:C4N16_07980 are KEGG genes, often of other species, which seem to stand in for this genome's matching genes.

- Propionate + ATP <-> Propionyl phosphate + ADP in the cytosol. ATP:propanoate phosphotransferase (EC 2.7.2.1, 2.7.2.15), encoded by fgo:C4N16_07980.
- Propionyl-CoA + Phosphate <-> CoA + Propionyl phosphate in the cytosol. PTAALT-RXN (EC 2.3.1.-, 2.3.1.222, 2.3.1.8), encoded by fgo:C4N16_07985.
- 2-Hydroxybutyrate + NAD <-> NADH + H+ + 2-Oxobutyrate in the cytosol. 2-Hydroxybutyrate:NAD+ oxidoreductase (EC 1.1.1.27), encoded by fgo:C4N16_00625.
- CoA + 2-Oxobutyrate + 2 Oxidizedferredoxin <-> CO2 + H+ + Propionyl-CoA + 2 Reducedferredoxin in the cytosol. 2-oxobutanoate:ferredoxin 2-oxidoreductase (CoA-propanoylating) (EC 1.2.7.1, 1.2.7.2), encoded by gac:GACE_0697.
- CoA + 2-Oxobutyrate <-> Formate + Propionyl-CoA in the cytosol. 2-Oxobutanoate formate lyase (EC 2.3.1.-, 2.3.1.54), encoded by fgo:C4N16_04815.
- Lactoyl-CoA <-> H2O + Acrylyl-CoA in the cytosol. Lactoyl-CoA hydro-lyase (EC 4.2.1.54), encoded by meg:DKB62_04095 or cbn:CbC4_1682.
- Acetate + Acetoacetyl-CoA <-> Acetyl-CoA + Acetoacetate in the cytosol. Acetoacetyl-CoA:acetate CoA-transferase (EC 2.8.3.-, 2.8.3.8), encoded by fgo:C4N16_03300 or fgo:C4N16_03295.

Genes: fgo:C4N16_07980, fgo:C4N16_00625, meg:DKB62_04095, cbn:CbC4_1682, fgo:C4N16_03300, fgo:C4N16_03295, fgo:C4N16_07985, gac:GACE_0697, fgo:C4N16_04815